One subsystem of JB_bin_5_pep (JianfengLiu1/Biohydrogen_GEMs_iMeta), a genome-scale metabolic model of an organism or community that the file does not name: 16 reactions and 6 genes.
The model file names no subsystems; reactions are grouped by the subsystem or pathway that their identifiers have in BiGG, VMH, KEGG or MetaCyc, so a group may be only a fragment of its pathway.

1. Acetaldehyde reversible transport
   Acetaldehyde [extracellular space] <=> Acetaldehyde [cytosol]
   Genes: none (spontaneous)

2. Alanine-Sodium symporter
   L-Alanine [extracellular space] + Sodium [extracellular space] => L-Alanine [cytosol] + Sodium [cytosol]
   Genes: JB_bin_5_GM000449

3. Benzoate transport (diffusion)
   Benzoate [extracellular space] <=> Benzoate [cytosol]
   Genes: none (spontaneous)

4. CO2 transporter via diffusion
   CO2 [extracellular space] <=> CO2 [cytosol]
   Genes: none (spontaneous)

5. Iron  II  transport
   Fe2+ [extracellular space] => Fe2+ [cytosol]
   Genes: JB_bin_5_GM000508 or JB_bin_5_GM000885

6. H2O transport via diffusion
   H2O [extracellular space] <=> H2O [cytosol]
   Genes: none (spontaneous)

7. Maltose transport in via proton symport
   H+ [extracellular space] + Maltose [extracellular space] => H+ [cytosol] + Maltose [cytosol]

8. Ammonia reversible transport
   Ammonium [extracellular space] <=> Ammonium [cytosol]
   Genes: JB_bin_5_GM000038 or JB_bin_5_GM000685

9. L proline reversible transport via proton symport
   H+ [extracellular space] + L-Proline [extracellular space] => H+ [cytosol] + L-Proline [cytosol]

10. D xylose reversible transport
   D-Xylose [extracellular space] <=> D-Xylose [cytosol]
   Genes: JB_bin_5_GM000560

Boundary reactions, extracellular space, both ways: L-Arabinose; L-Arginine; Glycolate; Nicotinate; Octadecenoate (n-C18:1).

Boundary reactions, extracellular space, leaves the system: NMN.

Subsystem: Transport, extracellular